One subsystem of E. coli iJR904 (bioasp/meneco-pp), a genome-scale metabolic model of an organism or community that the file does not name: 14 reactions.
The model file names no subsystems; reactions are grouped by the subsystem or pathway that their identifiers have in BiGG, VMH, KEGG or MetaCyc, so a group may be only a fragment of its pathway.

1. Alanyl-tRNA synthetase, EC 6.1.1.7
   ala-L + ATP C10H12N5O13P3 + TRNA(Ala) -> Diphosphate + AMP C10H12N5O7P + L-Alanyl-tRNA(Ala)  (cytosol)

2. Arginyl-tRNA synthetase, EC 6.1.1.19
   arg-L + ATP C10H12N5O13P3 + TRNA(Arg) -> L-Arginyl-tRNA(Arg) + Diphosphate + AMP C10H12N5O7P  (cytosol)

3. Asparaginyl-tRNA synthetase, EC 6.1.1.22
   asn-L + ATP C10H12N5O13P3 + TRNA Asn C10H17O10PR2 -> L-Asparaginyl-tRNA(Asn) + Diphosphate + AMP C10H12N5O7P  (cytosol)

4. Aspartyl-tRNA synthetase, EC 6.1.1.12, 6.1.1.23
   asp-L + ATP C10H12N5O13P3 + TRNA(Asp) -> L-Aspartyl-tRNA(Asp) + Diphosphate + AMP C10H12N5O7P  (cytosol)

5. Cysteinyl-tRNA synthetase, EC 6.1.1.15, 6.1.1.16
   ATP C10H12N5O13P3 + cys-L + TRNA(Cys) -> Diphosphate + AMP C10H12N5O7P + L-Cysteinyl-tRNA(Cys)  (cytosol)

6. Glutaminyl-tRNA synthetase, EC 6.1.1.18
   ATP C10H12N5O13P3 + gln-L + TRNA(Gln) -> L-Glutaminyl-tRNA(Gln) + Diphosphate + AMP C10H12N5O7P  (cytosol)

7. Glycyl-tRNA synthetase, EC 6.1.1.14
   ATP C10H12N5O13P3 + Glycine + TRNA(Gly) -> Glycyl-tRNA(Gly) + Diphosphate + AMP C10H12N5O7P  (cytosol)

8. Histidyl-tRNA synthetase, EC 6.1.1.21
   ATP C10H12N5O13P3 + his-L + TRNA(His) -> L-Histidyl-tRNA(His) + Diphosphate + AMP C10H12N5O7P  (cytosol)

9. Lysyl-tRNA synthetase, EC 6.1.1.6
   ATP C10H12N5O13P3 + lys-L + TRNA(Lys) -> L-Lysine-tRNA (Lys) + Diphosphate + AMP C10H12N5O7P  (cytosol)

10. Methionyl-tRNA synthetase, EC 6.1.1.10
   ATP C10H12N5O13P3 + met-L + TRNA(Met) -> L-Methionyl-tRNA (Met) + Diphosphate + AMP C10H12N5O7P  (cytosol)

11. Methionyl-tRNA formyltransferase, EC 2.1.2.9
   10-Formyltetrahydrofolate + L-Methionyl-tRNA (Met) -> H+ + N-Formylmethionyl-tRNA + 5,6,7,8-Tetrahydrofolate  (cytosol)

12. Phenylalanyl-tRNA synthetase, EC 6.1.1.20
   ATP C10H12N5O13P3 + phe-L + TRNA(Phe) -> L-Phenylalanyl-tRNA(Phe) + Diphosphate + AMP C10H12N5O7P  (cytosol)

13. Prolyl-tRNA synthetase, EC 6.1.1.15
   ATP C10H12N5O13P3 + pro-L + TRNA(Pro) -> L-Prolyl-tRNA(Pro) + Diphosphate + AMP C10H12N5O7P  (cytosol)

14. Selenocysteine synthase, EC 2.9.1.1
   Selenophosphate + sertrna(sec) -> H+ + L-Selenocysteinyl-tRNA(Sec) + Phosphate  (cytosol)

Subsystem: tRNA charging